purine deoxyribonucleosides salvage in an organism or community that the file does not name
Subsystem of B_thetaiotaomicron_VPI5482 (cumbof/muODE), a genome-scale metabolic model of an organism or community that the file does not name. It holds 16 reactions and 3 genes.

reaction | equation | compartment | EC | gene rule | PMID
ATP:2'-deoxy-5-hydroxymethylcytidine-5'-diphosphate phosphotransferase | ATP + 2'-Deoxy-5-hydroxymethylcytidine-5'-diphosphate <=> ADP + 2'-Deoxy-5-hydroxymethylcytidine-5'-triphosphate | cytosol | 2.7.4.6 | NC_004663_1_4028 | -
ATP:UDP phosphotransferase | ATP + UDP <=> ADP + UTP | cytosol | 2.7.4.6 | NC_004663_1_4028 | -
ATP:GDP phosphotransferase | ATP + GDP <=> ADP + GTP | cytosol | 2.7.4.6 | NC_004663_1_4028 | -
ATP:nucleoside-diphosphate phosphotransferase | ATP + NDP <=> ADP + NTP | cytosol | 2.7.4.6 | NC_004663_1_4028 | -
ATP:CDP phosphotransferase | ATP + CDP <=> ADP + CTP | cytosol | 2.7.4.6 | NC_004663_1_4028 | -
ATP:IDP phosphotransferase | ATP + IDP <=> ADP + ITP | cytosol | 2.7.4.6 | NC_004663_1_4028 | -
ATP:dAMP phosphotransferase | H+ + ATP + dAMP <=> ADP + dADP | cytosol | 2.7.4.3 | NC_004663_1_4500 | -
ATP:dADP phosphotransferase | ATP + dADP <=> ADP + dATP | cytosol | 2.7.4.6 | NC_004663_1_4028 | -
ATP:(d)GMP phosphotransferase | H+ + ATP + dGMP <=> ADP + dGDP | cytosol | 2.7.4.8 | - | -
ATP:dGDP phosphotransferase | ATP + dGDP <=> ADP + dGTP | cytosol | 2.7.4.6 | NC_004663_1_4028 | -
ATP:dTDP phosphotransferase | ATP + dTDP <=> ADP + TTP | cytosol | 2.7.4.6 | NC_004663_1_4028 | -
ATP:dCDP phosphotransferase | ATP + dCDP <=> ADP + dCTP | cytosol | 2.7.4.6 | NC_004663_1_4028 | -
ATP:dUDP phosphotransferase | ATP + dUDP <=> ADP + dUTP | cytosol | 2.7.4.6 | NC_004663_1_4028 | -
ATP:dIDP phosphotransferase | ATP + dIDP <=> ADP + dITP | cytosol | 2.7.4.6 | NC_004663_1_4028 | -
ATP:deoxynucleoside 5'-phosphotransferase | ATP + Deoxynucleoside <=> ADP + Deoxynucleoside 5'-phosphate | cytosol | 2.7.1.145, 2.7.1.21 | NC_004663_1_2332 | -
ATP:deoxynucleoside-phosphate phosphotransferase | ATP + Deoxynucleoside phosphate <=> ADP + Deoxynucleoside diphosphate | cytosol | 2.7.4.25, 2.7.4.14, 2.7.4.13 | - | -

Genes: NC_004663_1_4028, NC_004663_1_4500, NC_004663_1_2332